A KEGG organism pathway
Organism: Lactobacillus johnsonii FI9785 (Prokaryotes > Bacteria > Bacilli > Lactobacillus)
Genes are placed on KEGG's reference pathway by orthology. The organism may not use every step.

Reactions:
D-Glucose 1-phosphate => UDP-glucose. UTP + D-Glucose 1-phosphate <=> Diphosphate + UDP-glucose (R00289, EC 2.7.7.9). Catalysed by UTP--glucose-1-phosphate uridylyltransferase: galU (FI9785_672).
D-Glucose 1-phosphate <=> D-Glucose 6-phosphate (R08639, EC 5.4.2.2). Catalysed by phosphoglucomutase: pgm (FI9785_1346).
beta-D-Glucose 1-phosphate <=> D-Glucose 6-phosphate (R11310, EC 5.4.2.6). Catalysed by beta-phosphoglucomutase: pgmB (FI9785_290).
D-Glucose 6-phosphate <=> D-Fructose 6-phosphate (R00771, EC 5.3.1.9). Catalysed by glucose-6-phosphate isomerase: pgi (FI9785_1286).
Cellobiose => 6-Phospho-beta-D-glucosyl-(1,4)-D-glucose. Protein N(pi)-phospho-L-histidine + Cellobiose <=> Protein histidine + 6-Phospho-beta-D-glucosyl-(1,4)-D-glucose (R11172, EC 2.7.1.205). Catalysed by cellobiose PTS system EIIA component: FI9785_267; cellobiose PTS system EIIB component: FI9785_268; cellobiose PTS system EIIC component: celB (FI9785_1727), celB (FI9785_1769), FI9785_262, FI9785_269, celB (FI9785_666).
6-Phospho-beta-D-glucosyl-(1,4)-D-glucose => D-Glucose 6-phosphate + D-Glucose. 6-Phospho-beta-D-glucosyl-(1,4)-D-glucose + H2O <=> D-Glucose + D-Glucose 6-phosphate (R00839, EC 3.2.1.86). Catalysed by 6-phospho-beta-glucosidase: bglA4 (FI9785_1604), FI9785_260, bglA2 (FI9785_265), bglA3 (FI9785_270).
Starch <=> Dextrin + Maltose (R02112, EC 3.2.1.133). Catalysed by cyclomaltodextrinase / maltogenic alpha-amylase / neopullulanase: FI9785_288.
Maltose => D-Glucose. Maltose + H2O <=> 2 D-Glucose (R00028, EC 3.2.1.20). Catalysed by alpha-glucosidase: aglA (FI9785_1656), malL (FI9785_287).
Maltose => D-Glucose + beta-D-Glucose 1-phosphate. Maltose + Orthophosphate <=> D-Glucose + beta-D-Glucose 1-phosphate (R01555, EC 2.4.1.8). Catalysed by maltose phosphorylase: FI9785_289.
Dextrin => D-Glucose. Dextrin + H2O <=> D-Glucose + Dextrin (R01791, EC 3.2.1.10). Catalysed by oligo-1,6-glucosidase: malL (FI9785_582).
Cyclomaltodextrin => Maltodextrin. Cyclomaltodextrin + H2O <=> Maltodextrin (R03122, EC 3.2.1.54). Catalysed by cyclomaltodextrinase / maltogenic alpha-amylase / neopullulanase: FI9785_288.
Maltodextrin => Maltose. Maltodextrin + H2O <=> Maltose (R11262, EC 3.2.1.133). Catalysed by cyclomaltodextrinase / maltogenic alpha-amylase / neopullulanase: FI9785_288.
Sucrose => D-Glucose + D-Fructose. Sucrose + H2O <=> D-Fructose + D-Glucose (R00801, EC 3.2.1.10, 3.2.1.20, 3.2.1.26). Catalysed by oligo-1,6-glucosidase: malL; alpha-glucosidase: aglA, malL; beta-fructofuranosidase: scrB (FI9785_1708).
D-Fructose => D-Fructose 6-phosphate. ATP + D-Fructose <=> ADP + D-Fructose 6-phosphate (R00760, EC 2.7.1.4). Catalysed by fructokinase: scrK (FI9785_76).
Sucrose => Sucrose 6-phosphate. Sucrose + Protein N(pi)-phospho-L-histidine <=> Sucrose 6-phosphate + Protein histidine (R00811, EC 2.7.1.211). Catalysed by sucrose PTS system EIIBCA or EIIBC component: scrA (FI9785_1707), scrA (FI9785_581).
Sucrose 6-phosphate => D-Fructose + D-Glucose 6-phosphate. Sucrose 6-phosphate + H2O <=> D-Fructose + D-Glucose 6-phosphate (R03921, EC 3.2.1.26). Catalysed by beta-fructofuranosidase: scrB.
Isomaltose => D-Glucose. Isomaltose + H2O <=> alpha-D-Glucose + D-Glucose (R01718, EC 3.2.1.10). Catalysed by oligo-1,6-glucosidase: malL.
Sucrose => (2,1-beta-D-Fructosyl)n + D-Glucose. Sucrose + (2,1-beta-D-Fructosyl)n <=> D-Glucose + (2,1-beta-D-Fructosyl)n (R04194, EC 2.4.1.9). Catalysed by inulosucrase: inuJ (FI9785_1296).

This pathway is Starch and sucrose metabolism - Lactobacillus johnsonii FI9785.
KEGG pathway ljf00500
Class: Metabolism > Carbohydrate metabolism
